A KEGG organism pathway
Organism: Kluyvera intermedia (Prokaryotes > Bacteria > Enterobacteria > Kluyvera) (part 2 of 2)
Projected from a reference pathway through KEGG orthologs, so not all of it need apply to this organism.

Further reactions
* 4-Methylcatechol <=> 3-Methyl-cis,cis-hexadienedioate. 4-Methylcatechol + Oxygen <=> 3-Methyl-cis,cis-hexadienedioate (R05299, EC 1.13.11.1). Catalysed by catechol 1,2-dioxygenase: catA.
* 3-Methyl-cis,cis-hexadienedioate <=> 3-Methylmuconolactone (R09229, EC 5.5.1.1). Catalysed by muconate cycloisomerase: catB_2.
* L-Glutamate <=> L-Glutamine. 2 L-Glutamate + NADP+ <=> L-Glutamine + 2-Oxoglutarate + NADPH + H+ (R00114, EC 1.4.1.13). Catalysed by glutamate synthase (NADPH) large chain: gltB; glutamate synthase (NADPH) small chain: gltD_2.
* 2-Oxoglutarate <=> Succinyl-CoA. 2-Oxoglutarate + CoA + NAD+ <=> Succinyl-CoA + CO2 + NADH + H+ (R08549, EC 1.2.1.105). Catalysed by 2-oxoglutarate dehydrogenase E1 component: sucA (NCTC12125_02265); dihydrolipoyl dehydrogenase: lpdA; 2-oxoglutarate dehydrogenase E2 component (dihydrolipoamide succinyltransferase): sucB (NCTC12125_02264).
* 4-Aminobutanoate <=> Succinate semialdehyde. 4-Aminobutanoate + 2-Oxoglutarate <=> Succinate semialdehyde + L-Glutamate (R01648, EC 2.6.1.19). Catalysed by 4-aminobutyrate aminotransferase: puuE (NCTC12125_04186).
* L-Glutamate <=> L-Glutamyl-tRNA(Glu). tRNA(Glu) + L-Glutamate + ATP <=> L-Glutamyl-tRNA(Glu) + Diphosphate + AMP (R05578, EC 6.1.1.17). Catalysed by glutamyl-tRNA synthetase: gltX (NCTC12125_00305).
* L-Glutamyl-tRNA(Glu) <=> (S)-4-Amino-5-oxopentanoate. L-Glutamyl-tRNA(Glu) + NADPH + H+ <=> (S)-4-Amino-5-oxopentanoate + tRNA(Glu) + NADP+ (R04109, EC 1.2.1.70). Catalysed by glutamyl-tRNA reductase: hemA (NCTC12125_01068).
* (S)-4-Amino-5-oxopentanoate <=> 5-Aminolevulinate. 5-Aminolevulinate <=> (S)-4-Amino-5-oxopentanoate (R02272, EC 5.4.3.8). Catalysed by glutamate-1-semialdehyde 2,1-aminomutase: hemL (NCTC12125_02877).
* 5-Aminolevulinate <=> Porphobilinogen. 2 5-Aminolevulinate <=> Porphobilinogen + 2 H2O (R00036, EC 4.2.1.24). Catalysed by porphobilinogen synthase: hemB (NCTC12125_02679).
* Porphobilinogen <=> Hydroxymethylbilane. 4 Porphobilinogen + H2O <=> Hydroxymethylbilane + 4 Ammonia (R00084, EC 2.5.1.61). Catalysed by hydroxymethylbilane synthase: hemC (NCTC12125_03588).
* Hydroxymethylbilane <=> Uroporphyrinogen III. Hydroxymethylbilane <=> Uroporphyrinogen III + H2O (R03165, EC 4.2.1.75). Catalysed by uroporphyrinogen-III synthase: NCTC12125_03589.
* Uroporphyrinogen III <=> Precorrin 2. 2 S-Adenosyl-L-methionine + Uroporphyrinogen III <=> 2 S-Adenosyl-L-homocysteine + Precorrin 2 (R03194, EC 2.1.1.107). Catalysed by uroporphyrin-III C-methyltransferase / precorrin-2 dehydrogenase / sirohydrochlorin ferrochelatase: cysG (NCTC12125_04270); uroporphyrin-III C-methyltransferase: hemX (NCTC12125_03590).
* Precorrin 2 <=> Sirohydrochlorin. Precorrin 2 + NAD+ <=> Sirohydrochlorin + NADH + H+ (R03947, EC 1.3.1.76). Catalysed by uroporphyrin-III C-methyltransferase / precorrin-2 dehydrogenase / sirohydrochlorin ferrochelatase: cysG.
* Isocitrate <=> Glyoxylate. Isocitrate <=> Succinate + Glyoxylate (R00479, EC 4.1.3.1). Catalysed by isocitrate/methylisocitrate lyase: aceA_1, aceA_2.
* 3-Phospho-D-glycerate <=> 3-Phosphonooxypyruvate. 3-Phospho-D-glycerate + NAD+ <=> 3-Phosphonooxypyruvate + NADH + H+ (R01513, EC 1.1.1.95). Catalysed by D-3-phosphoglycerate dehydrogenase / 2-oxoglutarate reductase: serA (NCTC12125_04726).
* Glycerone phosphate <=> Methylglyoxal. Glycerone phosphate <=> Methylglyoxal + Orthophosphate (R01016, EC 4.2.3.3). Catalysed by methylglyoxal synthase: mgsA (NCTC12125_02001).
* D-Ribose 5-phosphate <=> 5-Phospho-alpha-D-ribose 1-diphosphate. ATP + D-Ribose 5-phosphate <=> AMP + 5-Phospho-alpha-D-ribose 1-diphosphate (R01049, EC 2.7.6.1). Catalysed by ribose-phosphate pyrophosphokinase: prs (NCTC12125_01065).
* L-Serine <=> O-Acetyl-L-serine. L-Serine + Acetyl-CoA <=> O-Acetyl-L-serine + CoA (R00586, EC 2.3.1.30). Catalysed by serine O-acetyltransferase: cysE_2 (NCTC12125_03954).
* Hydrogen sulfide + O-Acetyl-L-serine <=> Acetate + L-Cysteine. O-Acetyl-L-serine + Hydrogen sulfide <=> L-Cysteine + Acetate (R00897, EC 2.5.1.47). Catalysed by cysteine synthase: cysK_1 (NCTC12125_00292), cysK_2 (NCTC12125_02583).
* L-Serine <=> 5,10-Methylenetetrahydromethanopterin. L-Serine + 5,6,7,8-Tetrahydromethanopterin <=> 5,10-Methylenetetrahydromethanopterin + Glycine + H2O (R09099, EC 2.1.2.1). Catalysed by glycine hydroxymethyltransferase: glyA.
* 2-Phospho-D-glycerate <=> 3-Phospho-D-glycerate (R01518, EC 5.4.2.11, 5.4.2.12). Catalysed by 2,3-bisphosphoglycerate-dependent phosphoglycerate mutase: gpmA (NCTC12125_02235); 2,3-bisphosphoglycerate-independent phosphoglycerate mutase: gpmI (NCTC12125_03949); 2,3-bisphosphoglycerate-dependent phosphoglycerate mutase: cobC_2 (NCTC12125_03061).
* alpha-D-Glucose 6-phosphate <=> beta-D-Fructose 6-phosphate (R02740, EC 5.3.1.9). Catalysed by glucose-6-phosphate isomerase: pgi.
* 4-Hydroxybenzoate <=> Phenol. 4-Hydroxybenzoate <=> Phenol + CO2 (R01238, EC 4.1.1.61). Catalysed by vanillate/4-hydroxybenzoate decarboxylase subunit C: bsdC (NCTC12125_04949); flavin prenyltransferase: pad1_1 (NCTC12125_00366), pad1_2 (NCTC12125_04948); vanillate/4-hydroxybenzoate decarboxylase subunit D: bsdD (NCTC12125_04950).
* 3,4-Dihydroxybenzoate <=> 3-Carboxy-cis,cis-muconate. 3,4-Dihydroxybenzoate + Oxygen <=> 3-Carboxy-cis,cis-muconate (R01631, EC 1.13.11.3). Catalysed by protocatechuate 3,4-dioxygenase, alpha subunit: pcaG (NCTC12125_01234); protocatechuate 3,4-dioxygenase, beta subunit: pcaH (NCTC12125_01235).
* Formate <=> CO2. Formate + NAD+ <=> H+ + CO2 + NADH (R00519, EC 1.17.1.9). Catalysed by formate dehydrogenase major subunit: fdoG_2 (NCTC12125_03711); formate dehydrogenase iron-sulfur subunit: fdoH (NCTC12125_03712); formate dehydrogenase subunit gamma: fdoI_2 (NCTC12125_03714).
* 4-Hydroxybenzoate <=> 3,4-Dihydroxybenzoate. 4-Hydroxybenzoate + Oxygen + NADPH + H+ <=> 3,4-Dihydroxybenzoate + NADP+ + H2O (R01298, EC 1.14.13.2). Catalysed by p-hydroxybenzoate 3-monooxygenase: pobA (NCTC12125_03101).
* S-(Hydroxymethyl)glutathione <=> S-Formylglutathione. S-(Hydroxymethyl)glutathione + NAD+ <=> S-Formylglutathione + NADH + H+ (R06983, EC 1.1.1.284). Catalysed by S-(hydroxymethyl)glutathione dehydrogenase / alcohol dehydrogenase: frmA (NCTC12125_01228).
* S-Formylglutathione <=> Formate. S-Formylglutathione + H2O <=> Formate + Glutathione (R00527, EC 3.1.2.12). Catalysed by S-formylglutathione hydrolase: yeiG (NCTC12125_00495).
* D-Gluconic acid <=> 6-Phospho-D-gluconate. ATP + D-Gluconic acid <=> ADP + 6-Phospho-D-gluconate (R01737, EC 2.7.1.12). Catalysed by gluconokinase: gntK_1 (NCTC12125_02996), gntK_2 (NCTC12125_04215).
* D-Gluconic acid <=> 2-Keto-D-gluconic acid. D-Gluconic acid + NADP+ <=> 2-Keto-D-gluconic acid + NADPH + H+ (R01739, EC 1.1.1.215). Catalysed by glyoxylate/hydroxypyruvate/2-ketogluconate reductase: ghrB.
* 2-Dehydro-3-deoxy-D-gluconate <=> (4S)-4,6-Dihydroxy-2,5-dioxohexanoate. 2-Dehydro-3-deoxy-D-gluconate + NAD+ <=> (4S)-4,6-Dihydroxy-2,5-dioxohexanoate + NADH + H+ (R01542, EC 1.1.1.127). Catalysed by 2-dehydro-3-deoxy-D-gluconate 5-dehydrogenase: kduD_1 (NCTC12125_01644), kduD_3 (NCTC12125_04813).
* L-Aspartate 4-semialdehyde <=> (2S,4S)-4-Hydroxy-2,3,4,5-tetrahydrodipicolinate. L-Aspartate 4-semialdehyde + Pyruvate <=> (2S,4S)-4-Hydroxy-2,3,4,5-tetrahydrodipicolinate + H2O (R10147, EC 4.3.3.7). Catalysed by 4-hydroxy-tetrahydrodipicolinate synthase: dapA (NCTC12125_00247).
* L-2,4-Diaminobutanoate <=> 1,3-Diaminopropane. L-2,4-Diaminobutanoate <=> 1,3-Diaminopropane + CO2 (R07650, EC 4.1.1.86). Catalysed by L-2,4-diaminobutyrate decarboxylase: ddc (NCTC12125_01063).
* 2-Oxohept-3-enedioate <=> 2,4-Dihydroxyhept-2-enedioate. 2-Oxohept-3-enedioate + H2O <=> 2,4-Dihydroxyhept-2-enedioate (R04132, EC 4.2.1.-). Catalysed by 2-oxo-hept-3-ene-1,7-dioate hydratase: mhpD (NCTC12125_02698).
* 3-Hydroxypimeloyl-CoA <=> 3-Oxopimeloyl-CoA. 3-Hydroxypimeloyl-CoA + NAD+ <=> 3-Oxopimeloyl-CoA + NADH + H+ (R05305, EC 1.1.1.35). Catalysed by 3-hydroxyacyl-CoA dehydrogenase / enoyl-CoA hydratase / 3-hydroxybutyryl-CoA epimerase: fadJ; 3-hydroxyacyl-CoA dehydrogenase / enoyl-CoA hydratase / 3-hydroxybutyryl-CoA epimerase / enoyl-CoA isomerase: fadB.
* 3-Oxopimeloyl-CoA <=> Glutaryl-CoA. 3-Oxopimeloyl-CoA + CoA <=> Glutaryl-CoA + Acetyl-CoA (R05586, EC 2.3.1.16). Catalysed by acetyl-CoA acyltransferase: fadI, fadA_1.
* 5-Hydroxyisourate <=> 5-Hydroxy-2-oxo-4-ureido-2,5-dihydro-1H-imidazole-5-carboxylate. 5-Hydroxyisourate + H2O <=> 5-Hydroxy-2-oxo-4-ureido-2,5-dihydro-1H-imidazole-5-carboxylate (R06601, EC 3.5.2.17). Catalysed by 5-hydroxyisourate hydrolase: hiuH (NCTC12125_01725).
* Ammonia <=> L-Glutamine. ATP + L-Glutamate + Ammonia <=> ADP + Orthophosphate + L-Glutamine (R00253, EC 6.3.1.2). Catalysed by glutamine synthetase: glnA (NCTC12125_03724).
* Dimethyl sulfide <=> Dimethyl sulfoxide. Dimethyl sulfide + Menaquinone + H2O <=> Dimethyl sulfoxide + Menaquinol (R09501, EC 1.8.5.3). Catalysed by anaerobic dimethyl sulfoxide reductase subunit A: dmsA_3 (NCTC12125_02060); anaerobic dimethyl sulfoxide reductase subunit B: dmsB_1 (NCTC12125_01406), dmsB_2 (NCTC12125_02059); anaerobic dimethyl sulfoxide reductase subunit C: dmsC_2 (NCTC12125_02058).
* Acrylic acid <=> Acrylamide. Acrylic acid + Ammonia <=> Acrylamide + H2O (R05551, EC 3.5.1.4). Catalysed by amidase: gatA_1 (NCTC12125_01037).
* 3'-Phosphoadenylyl sulfate <=> Adenylyl sulfate. 3'-Phosphoadenylyl sulfate + H2O <=> Adenylyl sulfate + Orthophosphate (R00508, EC 3.1.3.7). Catalysed by 3'(2'), 5'-bisphosphate nucleotidase: cysQ (NCTC12125_03262).
* O-Succinyl-L-homoserine + Hydrogen sulfide <=> L-Homocysteine + Succinate (R01288, EC 2.5.1.48). Catalysed by cystathionine gamma-synthase: metB (NCTC12125_03673).
* 3-Oxoadipate <=> 3-Oxoadipyl-CoA. Succinyl-CoA + 3-Oxoadipate <=> Succinate + 3-Oxoadipyl-CoA (R02990, EC 2.8.3.6). Catalysed by 3-oxoadipate CoA-transferase, alpha subunit: pcaI (NCTC12125_01260); 3-oxoadipate CoA-transferase, beta subunit: pcaJ (NCTC12125_01261).
* Thiosulfate <=> Sulfite. Thiosulfate + Cyanide ion <=> Sulfite + Thiocyanate (R01931, EC 2.8.1.1). Catalysed by thiosulfate/3-mercaptopyruvate sulfurtransferase: sseA (NCTC12125_00196); thiosulfate sulfurtransferase: glpE (NCTC12125_04225).
* Carbamoyl phosphate <=> Ammonia + CO2. ATP + Ammonia + HCO3- <=> ADP + Carbamoyl phosphate + H2O (R00150, EC 2.7.2.2). Catalysed by carbamate kinase: arcC1 (NCTC12125_03359).
* D-Glucose 1-phosphate <=> UDP-glucose. UTP + D-Glucose 1-phosphate <=> Diphosphate + UDP-glucose (R00289, EC 2.7.7.9). Catalysed by UTP--glucose-1-phosphate uridylyltransferase: galF (NCTC12125_00617), galU_1 (NCTC12125_01107), galU_2 (NCTC12125_02752).
* UDP-glucose <=> UDP-glucuronate. UDP-glucose + H2O + 2 NAD+ <=> UDP-glucuronate + 2 NADH + 2 H+ (R00286, EC 1.1.1.22). Catalysed by UDPglucose 6-dehydrogenase: ugd (NCTC12125_00640).
* O-Phospho-L-serine <=> L-Serine. O-Phospho-L-serine + H2O <=> L-Serine + Orthophosphate (R00582, EC 3.1.3.3). Catalysed by phosphoserine phosphatase: serB (NCTC12125_03068).
* (R)-Lactate <=> Pyruvate. (R)-Lactate + NAD+ <=> Pyruvate + NADH + H+ (R00704, EC 1.1.1.28). Catalysed by D-lactate dehydrogenase (quinone): dld (NCTC12125_00523); D-lactate dehydrogenase: ldhA_2 (NCTC12125_01542).
* Ethanol <=> Acetaldehyde. Ethanol + NADP+ <=> Acetaldehyde + NADPH + H+ (R00746, EC 1.1.1.2). Catalysed by alcohol/geraniol dehydrogenase (NADP+): adhC2_1 (NCTC12125_03163); alcohol dehydrogenase (NADP+): yahK (NCTC12125_01360).
* Ethanol <=> Acetaldehyde. Ethanol + NAD+ <=> Acetaldehyde + NADH + H+ (R00754, EC 1.1.1.1). Catalysed by S-(hydroxymethyl)glutathione dehydrogenase / alcohol dehydrogenase: frmA; acetaldehyde dehydrogenase / alcohol dehydrogenase: adhE_1, adhE_2; alcohol dehydrogenase, propanol-preferring: adhP (NCTC12125_01311); alcohol dehydrogenase: adhB_1 (NCTC12125_03701), adhB_2 (NCTC12125_03969).
* D-Fructose 1-phosphate <=> Glycerone phosphate. D-Fructose 1-phosphate <=> Glycerone phosphate + D-Glyceraldehyde (R02568, EC 4.1.2.13). Catalysed by fructose-bisphosphate aldolase, class II: fbaA; fructose-bisphosphate aldolase, class I: fbaB.
* D-Glucose 1-phosphate <=> alpha-D-Glucose. D-Glucose 1-phosphate + H2O <=> alpha-D-Glucose + Orthophosphate (R00947, EC 3.1.3.10). Catalysed by glucose-1-phosphatase: agp (NCTC12125_04927); glucose-1-phosphatase: yihX (NCTC12125_03720).
* alpha-D-Glucose <=> beta-D-Glucose (R01602, EC 5.1.3.3). Catalysed by aldose 1-epimerase: galM (NCTC12125_02234).
* beta-D-Glucose <=> beta-D-Glucose 6-phosphate. ATP + beta-D-Glucose <=> ADP + beta-D-Glucose 6-phosphate (R01600, EC 2.7.1.2). Catalysed by glucokinase: glk (NCTC12125_00320).
* alpha-D-Glucose <=> alpha-D-Glucose 6-phosphate. ATP + alpha-D-Glucose <=> ADP + alpha-D-Glucose 6-phosphate (R01786, EC 2.7.1.2). Catalysed by glucokinase: glk.
* D-Glucose 1-phosphate <=> alpha-D-Glucose 6-phosphate (R00959, EC 5.4.2.2). Catalysed by phosphoglucomutase: pgm (NCTC12125_02295).
* Butanal <=> Butanoyl-CoA. Butanal + CoA + NAD+ <=> Butanoyl-CoA + NADH + H+ (R01172, EC 1.2.1.10). Catalysed by acetaldehyde dehydrogenase / alcohol dehydrogenase: adhE_1, adhE_2.
* Butanoyl-CoA <=> Crotonoyl-CoA. Butanoyl-CoA + NAD+ <=> Crotonoyl-CoA + NADH + H+ (R01171, EC 1.3.1.44). Catalysed by enoyl-[acyl-carrier protein] reductase / trans-2-enoyl-CoA reductase (NAD+): NCTC12125_03625.
* Benzoyl phosphate <=> Benzoate. Benzoyl phosphate + H2O <=> Benzoate + Orthophosphate (R01421, EC 3.6.1.7). Catalysed by acylphosphatase: yccX (NCTC12125_01997).
* D-Glucuronate <=> D-Fructuronate (R01482, EC 5.3.1.12). Catalysed by glucuronate isomerase: uxaC_1, uxaC_2.
* Pyridoxine <=> Pyridoxal. Pyridoxine + NADP+ <=> Pyridoxal + NADPH + H+ (R01708, EC 1.1.1.65). Catalysed by pyridoxine 4-dehydrogenase: ydbC (NCTC12125_01212).
* Pyridoxamine <=> Pyridoxal. Pyridoxamine + H2O + Oxygen <=> Pyridoxal + Ammonia + Hydrogen peroxide (R01710, EC 1.4.3.5). Catalysed by pyridoxamine 5'-phosphate oxidase: pdxH (NCTC12125_01484).
* Pyridoxine <=> Pyridoxal. Pyridoxine + Oxygen <=> Pyridoxal + Hydrogen peroxide (R01711, EC 1.4.3.5). Catalysed by pyridoxamine 5'-phosphate oxidase: pdxH.
* L-Homoserine <=> O-Phospho-L-homoserine. ATP + L-Homoserine <=> ADP + O-Phospho-L-homoserine (R01771, EC 2.7.1.39). Catalysed by homoserine kinase: thrB (NCTC12125_03053).
* O-Phospho-L-homoserine <=> L-Threonine. O-Phospho-L-homoserine + H2O <=> L-Threonine + Orthophosphate (R01466, EC 4.2.3.1). Catalysed by threonine synthase: thrC (NCTC12125_03052).
* L-Threonine <=> Glycine. L-Threonine <=> Glycine + Acetaldehyde (R00751, EC 4.1.2.48). Catalysed by threonine aldolase: ltaE (NCTC12125_02102).
* L-Homoserine <=> L-Aspartate 4-semialdehyde. L-Homoserine + NAD+ <=> L-Aspartate 4-semialdehyde + NADH + H+ (R01773, EC 1.1.1.3). Catalysed by bifunctional aspartokinase / homoserine dehydrogenase 1: thrA_2; bifunctional aspartokinase / homoserine dehydrogenase 2: metL_2.
* L-Homoserine <=> L-Aspartate 4-semialdehyde. L-Homoserine + NADP+ <=> L-Aspartate 4-semialdehyde + NADPH + H+ (R01775, EC 1.1.1.3). Catalysed by bifunctional aspartokinase / homoserine dehydrogenase 1: thrA_2; bifunctional aspartokinase / homoserine dehydrogenase 2: metL_2.
* L-Homoserine <=> O-Succinyl-L-homoserine. Succinyl-CoA + L-Homoserine <=> CoA + O-Succinyl-L-homoserine (R01777, EC 2.3.1.46). Catalysed by homoserine O-succinyltransferase/O-acetyltransferase: metA (NCTC12125_03489).
* Pectin <=> Pectate. Pectin + n H2O <=> n Methanol + Pectate (R02362, EC 3.1.1.11). Catalysed by pectinesterase: pemB_2 (NCTC12125_01267), ybhC (NCTC12125_02221).
* Pectate <=> 4-(4-Deoxy-alpha-D-gluc-4-enuronosyl)-D-galacturonate. Pectate <=> 4-(4-Deoxy-alpha-D-gluc-4-enuronosyl)-D-galacturonate + Pectate (R02361, EC 4.2.2.9). Catalysed by pectate disaccharide-lyase: pelX (NCTC12125_03774).
* 4-(4-Deoxy-alpha-D-gluc-4-enuronosyl)-D-galacturonate <=> 5-Dehydro-4-deoxy-D-glucuronate. 4-(4-Deoxy-alpha-D-gluc-4-enuronosyl)-D-galacturonate <=> 2 5-Dehydro-4-deoxy-D-glucuronate (R04382, EC 4.2.2.6). Catalysed by oligogalacturonide lyase: NCTC12125_04811, NCTC12125_04816.
* L-Rhamnose <=> L-Rhamnulose (R02437, EC 5.3.1.14). Catalysed by L-rhamnose isomerase: rhaA (NCTC12125_03699).
* L-Rhamnulose <=> L-Rhamnulose 1-phosphate. ATP + L-Rhamnulose <=> ADP + L-Rhamnulose 1-phosphate (R03014, EC 2.7.1.5). Catalysed by rhamnulokinase: rhaB (NCTC12125_03698).
* L-Rhamnulose 1-phosphate <=> (S)-Lactaldehyde + Glycerone phosphate. L-Rhamnulose 1-phosphate <=> Glycerone phosphate + (S)-Lactaldehyde (R02263, EC 4.1.2.19). Catalysed by rhamnulose-1-phosphate aldolase: rhaD (NCTC12125_03700).
* (S)-Lactate <=> Pyruvate. (S)-Lactate + NAD+ <=> Pyruvate + NADH + H+ (R00703, EC 1.1.1.27). Catalysed by L-lactate dehydrogenase: ldhA_1 (NCTC12125_01276).
* D-Mannonate <=> D-Fructuronate. D-Mannonate + NAD+ <=> D-Fructuronate + NADH + H+ (R02454, EC 1.1.1.57). Catalysed by fructuronate reductase: por_2 (NCTC12125_01394).
* 4-Hydroxyphenylacetate <=> 3,4-Dihydroxyphenylacetate. 4-Hydroxyphenylacetate + Oxygen + NADH + H+ <=> 3,4-Dihydroxyphenylacetate + NAD+ + H2O (R02698, EC 1.14.14.9). Catalysed by 4-hydroxyphenylacetate 3-monooxygenase: hpaB_1 (NCTC12125_02693), hpaB_2 (NCTC12125_02694); flavin reductase (NADH): hpaC (NCTC12125_02692).
* N-Succinyl-LL-2,6-diaminoheptanedioate <=> LL-2,6-Diaminoheptanedioate. N-Succinyl-LL-2,6-diaminoheptanedioate + H2O <=> Succinate + LL-2,6-Diaminoheptanedioate (R02734, EC 3.5.1.18). Catalysed by succinyl-diaminopimelate desuccinylase: dapE (NCTC12125_00254).
* LL-2,6-Diaminoheptanedioate <=> meso-2,6-Diaminoheptanedioate (R02735, EC 5.1.1.7). Catalysed by diaminopimelate epimerase: dapF (NCTC12125_03584).
* meso-2,6-Diaminoheptanedioate <=> L-Lysine. meso-2,6-Diaminoheptanedioate <=> L-Lysine + CO2 (R00451, EC 4.1.1.20). Catalysed by diaminopimelate decarboxylase: lysA (NCTC12125_04830).
* L-Fucose <=> L-Fuculose (R03163, EC 5.3.1.25, 5.3.1.3). Catalysed by L-fucose/D-arabinose isomerase: fucI (NCTC12125_04897).
* L-Fuculose <=> L-Fuculose 1-phosphate. ATP + L-Fuculose <=> ADP + L-Fuculose 1-phosphate (R03241, EC 2.7.1.51). Catalysed by L-fuculokinase: fucK (NCTC12125_04896).
* L-Fuculose 1-phosphate <=> (S)-Lactaldehyde + Glycerone phosphate. L-Fuculose 1-phosphate <=> Glycerone phosphate + (S)-Lactaldehyde (R02262, EC 4.1.2.17). Catalysed by L-fuculose-phosphate aldolase: fucA (NCTC12125_04901).
* D-Fructose <=> D-Fructose 1-phosphate. Protein N(pi)-phospho-L-histidine + D-Fructose <=> Protein histidine + D-Fructose 1-phosphate (R03232, EC 2.7.1.202). Catalysed by fructose PTS system EIIBC or EIIC component: fruA_1 (NCTC12125_00486), fruA_2 (NCTC12125_04499).
* 2-Carboxy-2,5-dihydro-5-oxofuran-2-acetate <=> 3-Carboxy-cis,cis-muconate (R03307, EC 5.5.1.2). Catalysed by 3-carboxy-cis,cis-muconate cycloisomerase: pcaB (NCTC12125_01263).
* 2-Carboxy-2,5-dihydro-5-oxofuran-2-acetate <=> 2-Oxo-2,3-dihydrofuran-5-acetate. 2-Carboxy-2,5-dihydro-5-oxofuran-2-acetate <=> 2-Oxo-2,3-dihydrofuran-5-acetate + CO2 (R03470, EC 4.1.1.44). Catalysed by 4-carboxymuconolactone decarboxylase: NCTC12125_01265, NCTC12125_01516, NCTC12125_03670.
* Geraniol <=> Geranial. Geraniol + NADP+ <=> Geranial + NADPH + H+ (R03581, EC 1.1.1.183). Catalysed by alcohol/geraniol dehydrogenase (NADP+): adhC2_1.
* 7-Methyl-3-oxo-6-octenoyl-CoA <=> 5-Methylhex-4-enoyl-CoA + Acetyl-CoA. 7-Methyl-3-oxo-6-octenoyl-CoA + CoA <=> 5-Methylhex-4-enoyl-CoA + Acetyl-CoA (R08091, EC 2.3.1.16). Catalysed by acetyl-CoA acyltransferase: fadI, fadA_1.
* (2E)-5-Methylhexa-2,4-dienoyl-CoA <=> 3-Hydroxy-5-methylhex-4-enoyl-CoA. (2E)-5-Methylhexa-2,4-dienoyl-CoA + H2O <=> 3-Hydroxy-5-methylhex-4-enoyl-CoA (R08093, EC 4.2.1.17). Catalysed by enoyl-CoA hydratase: echA8_2; 3-hydroxyacyl-CoA dehydrogenase / enoyl-CoA hydratase / 3-hydroxybutyryl-CoA epimerase: fadJ; 3-hydroxyacyl-CoA dehydrogenase / enoyl-CoA hydratase / 3-hydroxybutyryl-CoA epimerase / enoyl-CoA isomerase: fadB.
* 3-Hydroxy-5-methylhex-4-enoyl-CoA <=> 5-Methyl-3-oxo-4-hexenoyl-CoA. 3-Hydroxy-5-methylhex-4-enoyl-CoA + NAD+ <=> 5-Methyl-3-oxo-4-hexenoyl-CoA + NADH + H+ (R08094, EC 1.1.1.35). Catalysed by 3-hydroxyacyl-CoA dehydrogenase / enoyl-CoA hydratase / 3-hydroxybutyryl-CoA epimerase: fadJ; 3-hydroxyacyl-CoA dehydrogenase / enoyl-CoA hydratase / 3-hydroxybutyryl-CoA epimerase / enoyl-CoA isomerase: fadB.
* 5-Methyl-3-oxo-4-hexenoyl-CoA <=> 3-Methylcrotonyl-CoA. 5-Methyl-3-oxo-4-hexenoyl-CoA + CoA <=> 3-Methylcrotonyl-CoA + Acetyl-CoA (R08095, EC 2.3.1.16). Catalysed by acetyl-CoA acyltransferase: fadI, fadA_1.
* O-Phospho-L-serine <=> 3-Phosphonooxypyruvate. O-Phospho-L-serine + 2-Oxoglutarate <=> 3-Phosphonooxypyruvate + L-Glutamate (R04173, EC 2.6.1.52). Catalysed by phosphoserine aminotransferase: serC (NCTC12125_02049).
* 2,3,4,5-Tetrahydrodipicolinate <=> (2S,4S)-4-Hydroxy-2,3,4,5-tetrahydrodipicolinate. 2,3,4,5-Tetrahydrodipicolinate + NAD+ + H2O <=> (2S,4S)-4-Hydroxy-2,3,4,5-tetrahydrodipicolinate + NADH + H+ (R04198, EC 1.17.1.8). Catalysed by 4-hydroxy-tetrahydrodipicolinate reductase: dapB (NCTC12125_03003).
* 2,3,4,5-Tetrahydrodipicolinate <=> (2S,4S)-4-Hydroxy-2,3,4,5-tetrahydrodipicolinate. 2,3,4,5-Tetrahydrodipicolinate + NADP+ + H2O <=> (2S,4S)-4-Hydroxy-2,3,4,5-tetrahydrodipicolinate + NADPH + H+ (R04199, EC 1.17.1.8). Catalysed by 4-hydroxy-tetrahydrodipicolinate reductase: dapB.
* 3-Chloro-cis,cis-muconate <=> Protoanemonin. 3-Chloro-cis,cis-muconate <=> Protoanemonin + Hydrochloric acid + CO2 (R05390, EC 5.5.1.1). Catalysed by muconate cycloisomerase: catB_2.
* Protoanemonin <=> cis-Acetylacrylate. Protoanemonin + H2O <=> cis-Acetylacrylate (R05510, EC 3.1.1.45). Catalysed by carboxymethylenebutenolidase: clcD (NCTC12125_03566).
* 2,3,4,5-Tetrahydrodipicolinate <=> N-Succinyl-2-L-amino-6-oxoheptanedioate. Succinyl-CoA + 2,3,4,5-Tetrahydrodipicolinate + H2O <=> CoA + N-Succinyl-2-L-amino-6-oxoheptanedioate (R04365, EC 2.3.1.117). Catalysed by 2,3,4,5-tetrahydropyridine-2,6-dicarboxylate N-succinyltransferase: dapD (NCTC12125_02860).
* N-Succinyl-LL-2,6-diaminoheptanedioate <=> N-Succinyl-2-L-amino-6-oxoheptanedioate. N-Succinyl-LL-2,6-diaminoheptanedioate + 2-Oxoglutarate <=> N-Succinyl-2-L-amino-6-oxoheptanedioate + L-Glutamate (R04475, EC 2.6.1.17). Catalysed by acetylornithine/N-succinyldiaminopimelate aminotransferase: argD (NCTC12125_04276).
* cis-4-Carboxymethylenebut-2-en-4-olide <=> 2-Maleylacetate. cis-4-Carboxymethylenebut-2-en-4-olide + H2O <=> 2-Maleylacetate (R03893, EC 3.1.1.45). Catalysed by carboxymethylenebutenolidase: clcD.
* 4-Methylmuconolactone <=> 3-Methyl-cis,cis-hexadienedioate (R05300, EC 5.5.1.1). Catalysed by muconate cycloisomerase: catB_2.
* trans-3-Chloro-2-propene-1-ol <=> trans-3-Chloroallyl aldehyde. trans-3-Chloro-2-propene-1-ol + NAD+ <=> trans-3-Chloroallyl aldehyde + NADH + H+ (R05233, EC 1.1.1.1). Catalysed by S-(hydroxymethyl)glutathione dehydrogenase / alcohol dehydrogenase: frmA; acetaldehyde dehydrogenase / alcohol dehydrogenase: adhE_1, adhE_2; alcohol dehydrogenase, propanol-preferring: adhP; alcohol dehydrogenase: adhB_1, adhB_2.
* cis-3-Chloro-2-propene-1-ol <=> cis-3-Chloroallyl aldehyde. cis-3-Chloro-2-propene-1-ol + NAD+ <=> cis-3-Chloroallyl aldehyde + NADH + H+ (R05234, EC 1.1.1.1). Catalysed by S-(hydroxymethyl)glutathione dehydrogenase / alcohol dehydrogenase: frmA; acetaldehyde dehydrogenase / alcohol dehydrogenase: adhE_1, adhE_2; alcohol dehydrogenase, propanol-preferring: adhP; alcohol dehydrogenase: adhB_1, adhB_2.
* Phenylacetaldehyde <=> Phenylacetic acid. Phenylacetaldehyde + NAD+ + H2O <=> Phenylacetic acid + NADH + H+ (R02536, EC 1.2.1.39). Catalysed by phenylacetaldehyde dehydrogenase: feaB (NCTC12125_01370).
* Benzoylacetyl-CoA <=> Benzoyl-CoA. Benzoylacetyl-CoA + CoA <=> Benzoyl-CoA + Acetyl-CoA (R05506, EC 2.3.1.16). Catalysed by acetyl-CoA acyltransferase: fadI, fadA_1.
* 4-Chlorocatechol <=> 3-Chloro-cis,cis-muconate. 4-Chlorocatechol + Oxygen <=> 3-Chloro-cis,cis-muconate (R04258, EC 1.13.11.1). Catalysed by catechol 1,2-dioxygenase: catA.
* cis-2-Chloro-4-carboxymethylenebut-2-en-1,4-olide <=> 2-Chloromaleylacetate. cis-2-Chloro-4-carboxymethylenebut-2-en-1,4-olide + H2O <=> 2-Chloromaleylacetate (R05511, EC 3.1.1.45). Catalysed by carboxymethylenebutenolidase: clcD.
* trans-4-Carboxymethylenebut-2-en-4-olide <=> 2-Maleylacetate. trans-4-Carboxymethylenebut-2-en-4-olide + H2O <=> 2-Maleylacetate (R06838, EC 3.1.1.45). Catalysed by carboxymethylenebutenolidase: clcD.
* Urea-1-carboxylate <=> CO2. Urea-1-carboxylate + H2O <=> 2 CO2 + 2 Ammonia (R00005, EC 3.5.1.54). Catalysed by allophanate hydrolase: gatA_2 (NCTC12125_02717).
* D-Mannonate <=> 2-Dehydro-3-deoxy-D-gluconate. D-Mannonate <=> 2-Dehydro-3-deoxy-D-gluconate + H2O (R05606, EC 4.2.1.8). Catalysed by mannonate dehydratase: uxuA (NCTC12125_00480); mannonate dehydratase: rspA_1 (NCTC12125_00138), rspA_2 (NCTC12125_01397).
* 2,5-Dichloro-carboxymethylenebut-2-en-4-olide <=> 2,5-Dichloro-4-oxohex-2-enedioate. 2,5-Dichloro-carboxymethylenebut-2-en-4-olide + H2O <=> 2,5-Dichloro-4-oxohex-2-enedioate (R06835, EC 3.1.1.45). Catalysed by carboxymethylenebutenolidase: clcD.
* 1-Hydroxymethylnaphthalene <=> 1-Naphthaldehyde. 1-Hydroxymethylnaphthalene + NAD+ <=> 1-Naphthaldehyde + NADH + H+ (R06917, EC 1.1.1.1). Catalysed by S-(hydroxymethyl)glutathione dehydrogenase / alcohol dehydrogenase: frmA; acetaldehyde dehydrogenase / alcohol dehydrogenase: adhE_1, adhE_2; alcohol dehydrogenase, propanol-preferring: adhP; alcohol dehydrogenase: adhB_1, adhB_2.
* (2-Naphthyl)methanol <=> 2-Naphthaldehyde. (2-Naphthyl)methanol + NAD+ <=> 2-Naphthaldehyde + NADH + H+ (R06927, EC 1.1.1.1). Catalysed by S-(hydroxymethyl)glutathione dehydrogenase / alcohol dehydrogenase: frmA; acetaldehyde dehydrogenase / alcohol dehydrogenase: adhE_1, adhE_2; alcohol dehydrogenase, propanol-preferring: adhP; alcohol dehydrogenase: adhB_1, adhB_2.
* 2-Phenylacetamide <=> Phenylacetic acid. 2-Phenylacetamide + H2O <=> Phenylacetic acid + Ammonia (R02540, EC 3.5.1.4). Catalysed by amidase: gatA_1.
* Benzamide <=> Benzoate. Benzamide + H2O <=> Benzoate + Ammonia (R05590, EC 3.5.1.4). Catalysed by amidase: gatA_1.
* Trinitrotoluene <=> 4-Hydroxylamino-2,6-dinitrotoluene. Trinitrotoluene + 2 NADPH + 2 H+ <=> 4-Hydroxylamino-2,6-dinitrotoluene + 2 NADP+ + H2O (R08014, EC 1.-.-.-). Catalysed by nitroreductase: nfsA (NCTC12125_02126); nitroreductase / dihydropteridine reductase: nfnB (NCTC12125_02404); N-ethylmaleimide reductase: nemA_1 (NCTC12125_01496), nemA_2 (NCTC12125_04094).
* Trinitrotoluene <=> 4-Hydroxylamino-2,6-dinitrotoluene. Trinitrotoluene + 2 NADH + 2 H+ <=> 4-Hydroxylamino-2,6-dinitrotoluene + 2 NAD+ + H2O (R08017, EC 1.-.-.-). Catalysed by nitroreductase: nfsA; nitroreductase / dihydropteridine reductase: nfnB; N-ethylmaleimide reductase: nemA_1, nemA_2.
* Trinitrotoluene <=> 2-Hydroxylamino-4,6-dinitrotoluene. Trinitrotoluene + 2 NADH + 2 H+ <=> 2-Hydroxylamino-4,6-dinitrotoluene + 2 NAD+ + H2O (R08042, EC 1.-.-.-). Catalysed by nitroreductase: nfsA; nitroreductase / dihydropteridine reductase: nfnB; N-ethylmaleimide reductase: nemA_1, nemA_2.
* Nerol <=> cis-Citral. Nerol + NADP+ <=> cis-Citral + NADPH + H+ (R08083, EC 1.1.1.183). Catalysed by alcohol/geraniol dehydrogenase (NADP+): adhC2_1.
* 3-Fluorocatechol <=> 2-Fluoro-cis,cis-muconate. 3-Fluorocatechol + Oxygen <=> 2-Fluoro-cis,cis-muconate (R08114, EC 1.13.11.1). Catalysed by catechol 1,2-dioxygenase: catA.
* 5-Fluoromuconolactone <=> 2-Maleylacetate. 5-Fluoromuconolactone + H2O <=> 2-Maleylacetate + Hydrofluoric acid (R08120, EC 3.1.1.45). Catalysed by carboxymethylenebutenolidase: clcD.
* 4-Fluorocatechol <=> 3-Fluoro-cis,cis-muconate. 4-Fluorocatechol + Oxygen <=> 3-Fluoro-cis,cis-muconate (R08115, EC 1.13.11.1). Catalysed by catechol 1,2-dioxygenase: catA.
* 3-Fluoro-cis,cis-muconate <=> 4-Fluoromuconolactone (R08116, EC 5.5.1.1). Catalysed by muconate cycloisomerase: catB_2.
* 4-Fluoromuconolactone <=> 2-Maleylacetate. 4-Fluoromuconolactone + H2O <=> 2-Maleylacetate + Hydrofluoric acid (R08121, EC 3.1.1.45). Catalysed by carboxymethylenebutenolidase: clcD.
* Tetrachlorocatechol <=> Tetrachloro-cis,cis-muconate. Tetrachlorocatechol + Oxygen <=> Tetrachloro-cis,cis-muconate (R09134, EC 1.13.11.1). Catalysed by catechol 1,2-dioxygenase: catA.
* 2,3,5-Trichlorodienelactone <=> 2,3,5-Trichloromaleylacetate. 2,3,5-Trichlorodienelactone + H2O <=> 2,3,5-Trichloromaleylacetate (R09136, EC 3.1.1.45). Catalysed by carboxymethylenebutenolidase: clcD.
* 3-Chloro-2-methyldienelactone <=> 3-Chloro-2-methylmaleylacetate. 3-Chloro-2-methyldienelactone + H2O <=> 3-Chloro-2-methylmaleylacetate (R09220, EC 3.1.1.45). Catalysed by carboxymethylenebutenolidase: clcD.
* 2-Chloro-5-methyl-cis-dienelactone <=> 2-Chloro-5-methylmaleylacetate. 2-Chloro-5-methyl-cis-dienelactone + H2O <=> 2-Chloro-5-methylmaleylacetate (R09222, EC 3.1.1.45). Catalysed by carboxymethylenebutenolidase: clcD.
* Methanesulfonic acid <=> Sulfite. Methanesulfonic acid + Reduced FMN + Oxygen <=> FMN + Sulfite + H2O + Formaldehyde (R10206, EC 1.14.14.34, 1.14.14.5). Catalysed by FMN reductase: ssuE (NCTC12125_02022); alkanesulfonate monooxygenase: ssuD (NCTC12125_01692).
* 3,24-Dioxocholest-4-en-26-oyl-CoA <=> 3-Oxochol-4-en-24-oyl-CoA. 3,24-Dioxocholest-4-en-26-oyl-CoA + CoA <=> 3-Oxochol-4-en-24-oyl-CoA + Propanoyl-CoA (R13467, EC 2.3.1.16). Catalysed by acetyl-CoA acyltransferase: fadI, fadA_1.
* 3,22-Dioxochol-4-en-24-oyl-CoA <=> 3-Oxopregnene-20-carboxyl-CoA. 3,22-Dioxochol-4-en-24-oyl-CoA + CoA <=> 3-Oxopregnene-20-carboxyl-CoA + Acetyl-CoA (R13471, EC 2.3.1.16). Catalysed by acetyl-CoA acyltransferase: fadI, fadA_1.
* 3-[(3aS,4S,5R,7aS)-5-Hydroxy-7a-methyl-1-oxooctahydro-1H-inden-4-yl]-3-oxopropanoyl-CoA <=> (3aS,4S,5R,7aS)-5-Hydroxy-7a-methyl-1-oxooctahydro-1H-indene-4-carboxyl-CoA + Acetyl-CoA. 3-[(3aS,4S,5R,7aS)-5-Hydroxy-7a-methyl-1-oxooctahydro-1H-inden-4-yl]-3-oxopropanoyl-CoA + CoA <=> (3aS,4S,5R,7aS)-5-Hydroxy-7a-methyl-1-oxooctahydro-1H-indene-4-carboxyl-CoA + Acetyl-CoA (R13479, EC 2.3.1.16). Catalysed by acetyl-CoA acyltransferase: fadI, fadA_1.
* 9-Carboxy-6-methyl-3,7-dioxononanoyl-CoA <=> 7-Carboxy-4-methyl-5-oxoheptanoyl-CoA. 9-Carboxy-6-methyl-3,7-dioxononanoyl-CoA + CoA <=> 7-Carboxy-4-methyl-5-oxoheptanoyl-CoA + Acetyl-CoA (R13483, EC 2.3.1.16). Catalysed by acetyl-CoA acyltransferase: fadI, fadA_1.
* Guanidine <=> Carboxyguanidine. ATP + Guanidine + HCO3- <=> ADP + Orthophosphate + Carboxyguanidine (R13626, EC 6.3.4.26). Catalysed by urea/guanidine carboxylase: accA1 (NCTC12125_02716).

Other genes on the map
* kduI (NCTC12125_04812): 4-deoxy-L-threo-5-hexosulose-uronate ketol-isomerase [K01815; EC 5.3.1.17]
* fucU (NCTC12125_04895): L-fucose mutarotase [K02431; EC 5.1.3.29]
* fdx (NCTC12125_00191): 2Fe-2S ferredoxin [K04755]
* NCTC12125_04823: Uncharacterized conserved protein, contains double-stranded beta-helix domain [K26933; EC 4.2.99.25]

Name of this pathway: Microbial metabolism in diverse environments - Kluyvera intermedia
KEGG pathway kie01120

Modules complete in this genome
* Pentose phosphate pathway, oxidative phase, glucose-6P => ribulose-5P (M00006)
* Entner-Doudoroff pathway, glucose-6P => glyceraldehyde-3P + pyruvate (M00008)
* Assimilatory sulfate reduction, sulfate => H2S (M00176)
* Homoprotocatechuate degradation, homoprotocatechuate => 2-oxohept-3-enedioate (M00533)
* Ascorbate degradation, ascorbate => D-xylulose-5P (M00550)
* Assimilatory nitrate reduction, nitrate => ammonia (M00531)
* Dissimilatory nitrate reduction, nitrate => ammonia (M00530)
* Catechol ortho-cleavage, catechol => 3-oxoadipate (M00568)
* Galacturonate degradation, bacteria, galacturonate => pyruvate + glyceraldehyde-3P (M00631)
* Phosphate acetyltransferase-acetate kinase pathway, acetyl-CoA => acetate (M00579)
* CAM (Crassulacean acid metabolism), dark (M00168)
* Phenylacetate degradation, phenylaxetate => acetyl-CoA/succinyl-CoA (M00878)
